Organism: Saccharomyces cerevisiae S288C
Source: YMDB

## Proteins
Probable 1-acyl-sn-glycerol-3-phosphate acyltransferase (SLC1, YDL052C, P33333); Glycerol-3-phosphate O-acyltransferase 1 (GPT1, YBL011W, P32784); Glycerol-3-phosphate O-acyltransferase 2 (GPT2, YKR067W, P36148); Lysophospholipid acyltransferase (ALE1, YOR175C, Q08548); CDP-diacylglycerol--glycerol-3-phosphate 3-phosphatidyltransferase (PGS1, YCL004W, P25578); Phosphatidate cytidylyltransferase (CDS1, YBR029C, P38221); Cardiolipin synthase (CRD1, YDL142C, Q07560); Lipase 5 (TGL5, YOR081C, Q12043); Lipase 4 (TGL4, YKR089C, P36165); Phosphatidylglycerophosphatase GEP4, mitochondrial (GEP4, YHR100C, P38812); Taz1p (N1NWI7); Cld1p (N1P9W4); Mitochondrial distribution and morphology protein 35 (MDM35, YKL053C-A, O60200); Mitochondrial distribution and morphology protein 10 (MDM10, YAL010C, P18409); Maintenance of mitochondrial morphology protein 1 (MMM1, YLL006W, P41800); Mitochondrial distribution and morphology protein 34 (MDM34, YGL219C, P53083); Phosphatidate cytidylyltransferase, mitochondrial (TAM41, YGR046W, P53230); Protein UPS1, mitochondrial (UPS1, YLR193C, Q05776); Lysophosphatidic acid:oleoyl-CoA acyltransferase 1 (LOA1, YPR139C, Q06508); Mitochondrial distribution and morphology protein 12 (MDM12, YOL009C, Q92328)

## Metabolites
Coenzyme A; Glycerol 3-phosphate; Pyrophosphate; LPA(16:0/0:0); Cytidine triphosphate; Palmityl-CoA; Dihydroxyacetone phosphate; Cytidine monophosphate; NADPH; NADP; hexadec-2-enoyl-CoA; palmitoyl-CoA; hydron; water; phosphate; PA(16:0/16:1(9Z)); CL(10:0/14:0/20:0/20:1(13Z)); 1-MLCL(0:0/10:0/14:0/20:0); 2-MLCL(10:0/14:0/20:0/0:0); CDP-DG(10:0/14:0); CDP-DG(20:0/20:1(13Z)); PA(10:0/14:0); PGP(16:0/16:0); PG(16:0/16:0); Glycerone phosphate

## Reactions of these enzymes among the pathway's metabolites
1. PA(10:0/14:0) + Hydrogen Ion + Cytidine triphosphate => Pyrophosphate + CDP-DG(10:0/14:0); enzyme: Phosphatidate cytidylyltransferase (CDS1), Phosphatidate cytidylyltransferase, mitochondrial (TAM41)
2. CDP-DG(10:0/14:0) + Glycerol 3-phosphate => PGP(16:0/16:0) + Hydrogen Ion + Cytidine monophosphate; enzyme: CDP-diacylglycerol--glycerol-3-phosphate 3-phosphatidyltransferase (PGS1)
3. PGP(16:0/16:0) + water => phosphate + PG(16:0/16:0); enzyme: Phosphatidylglycerophosphatase GEP4, mitochondrial (GEP4)
4. PG(16:0/16:0) + CDP-DG(20:0/20:1(13Z)) => Cytidine monophosphate + Hydrogen Ion + CL(10:0/14:0/20:0/20:1(13Z)); enzyme: Cardiolipin synthase (CRD1)
5. CL(10:0/14:0/20:0/20:1(13Z)) => 1-MLCL(0:0/10:0/14:0/20:0); enzyme: Cld1p (N1P9W4)
6. 2-MLCL(10:0/14:0/20:0/0:0) => CL(10:0/14:0/20:0/20:1(13Z)); enzyme: Taz1p (N1NWI7)

Pathway: Cardiolipin Biosynthesis CL(10:0/14:0/20:0/20:1(13Z)) (PW004188)